# Phosphatidylcholine Biosynthesis PC(20:1(11Z)/20:4(8Z,11Z,14Z,17Z)) (SMP0070286, PW071302)

Organism: Mus musculus
Category: Metabolic

## Summary
Phosphatidylcholines (PC) are a class of phospholipids that incorporate a phosphocholine headgroup into a diacylglycerol backbone. They are the most abundant phospholipid in eukaryotic cell membranes and has both structural and signalling roles. In eukaryotes, there exist two phosphatidylcholine biosynthesis pathways: the Kennedy pathway and the methylation pathway. The Kennedy pathway begins with the direct phosphorylation of free choline into phosphocholine followed by conversion into CDP-choline and subsequently phosphatidylcholine. It is the major synthesis route in animals. The methylation pathway involves the 3 successive methylations of phosphatidylethanolamine to form phosphatidylcholine. The first reaction of the Kennedy pathway involves the cytosol-localized enzyme choline/ethanolamine kinase catalyzing the conversion of choline into phosphocholine. Second, choline-phosphate cytidylyltransferase, localized to the endoplasmic reticulum membrane, catalyzes the conversion of phosphocholine to CDP-choline. Last, choline/ethanolaminephosphotransferase catalyzes phosphatidylcholine biosynthesis from CDP-choline. It requires either magnesium or manganese ions as cofactors. A parallel Kennedy pathway forms phosphatidylethanolamine from ethanolamine - the only difference being a different enzyme, ethanolamine-phosphate cytidylyltransferase, catalyzing the second step. Phosphatidylethanolamine is also synthesized from phosphatidylserine in the mitochondrial membrane by phosphatidylserine decarboxylase. Phosphatidylethanolamine funnels into the methylation pathway in which phosphatidylethanolamine N-methyltransferase (PEMT) then catalyzes three sequential N-methylation steps to convert phosphatidylethanolamine to phosphatidylcholine. PEMT uses S-adenosyl-L-methionine as a methyl donor.

## Proteins
Choline-phosphate cytidylyltransferase A (Pcyt1a, P49586); Ethanolamine-phosphate cytidylyltransferase (Pcyt2, Q922E4); Choline kinase alpha (Chka, O54804); Choline/ethanolaminephosphotransferase 1 (Cept1, Q8BGS7); Phosphatidylethanolamine N-methyltransferase (Pemt, Q61907); Phosphatidylserine decarboxylase proenzyme, mitochondrial (Pisd, Q8BSF4)

## Metabolites
Adenosine diphosphate; Adenosine triphosphate; CDP-Choline; CDP-Ethanolamine; Carbon dioxide; Choline; Cytidine monophosphate; Cytidine triphosphate; DG(20:1(11Z)/20:4(8Z,11Z,14Z,17Z)/0:0); Ethanolamine; Hydrogen Ion; O-Phosphoethanolamine; PC(20:1(11Z)/20:4(8Z,11Z,14Z,17Z)); PE(20:1(11Z)/20:4(8Z,11Z,14Z,17Z)); PE-NMe(20:1(11Z)/20:4(8Z,11Z,14Z,17Z)); PE-NMe2(20:1(11Z)/20:4(8Z,11Z,14Z,17Z)); PS(20:1(11Z)/20:4(8Z,11Z,14Z,17Z)); Phosphorylcholine; Pyrophosphate; S-Adenosylhomocysteine; S-Adenosylmethionine

## Reactions
1. PS(20:1(11Z)/20:4(8Z,11Z,14Z,17Z)) => Carbon dioxide + PE(20:1(11Z)/20:4(8Z,11Z,14Z,17Z)); enzyme: Phosphatidylserine decarboxylase proenzyme, mitochondrial (Pisd)
2. Transport: PE(20:1(11Z)/20:4(8Z,11Z,14Z,17Z)) [Endoplasmic Reticulum Membrane] => PE(20:1(11Z)/20:4(8Z,11Z,14Z,17Z)) [Mitochondrial membrane]
3. Transport: PE(20:1(11Z)/20:4(8Z,11Z,14Z,17Z)) [Mitochondrial Inner Membrane] => PE(20:1(11Z)/20:4(8Z,11Z,14Z,17Z)) [Mitochondrial membrane]
4. PE(20:1(11Z)/20:4(8Z,11Z,14Z,17Z)) + S-Adenosylmethionine => S-Adenosylhomocysteine + PE-NMe(20:1(11Z)/20:4(8Z,11Z,14Z,17Z)); enzyme: Phosphatidylethanolamine N-methyltransferase (Pemt)
5. PE-NMe(20:1(11Z)/20:4(8Z,11Z,14Z,17Z)) + S-Adenosylmethionine => S-Adenosylhomocysteine + PE-NMe2(20:1(11Z)/20:4(8Z,11Z,14Z,17Z)); enzyme: Phosphatidylethanolamine N-methyltransferase (Pemt); EC 2.1.1.71
6. PE-NMe2(20:1(11Z)/20:4(8Z,11Z,14Z,17Z)) + S-Adenosylmethionine => S-Adenosylhomocysteine + PC(20:1(11Z)/20:4(8Z,11Z,14Z,17Z)); enzyme: Phosphatidylethanolamine N-methyltransferase (Pemt); EC 2.1.1.71
7. Transport: PC(20:1(11Z)/20:4(8Z,11Z,14Z,17Z)) [Endoplasmic Reticulum Membrane] => PC(20:1(11Z)/20:4(8Z,11Z,14Z,17Z)) [Mitochondrial membrane]
8. Ethanolamine + Adenosine triphosphate => Adenosine diphosphate + Hydrogen Ion + O-Phosphoethanolamine; enzyme: Choline kinase alpha (Chka); EC 2.7.1.82
9. Cytidine triphosphate + O-Phosphoethanolamine => CDP-Ethanolamine + Pyrophosphate; enzyme: Ethanolamine-phosphate cytidylyltransferase (Pcyt2); EC 2.7.7.14
10. DG(20:1(11Z)/20:4(8Z,11Z,14Z,17Z)/0:0) + CDP-Ethanolamine => Cytidine monophosphate + PE(20:1(11Z)/20:4(8Z,11Z,14Z,17Z)); enzyme: Choline/ethanolaminephosphotransferase 1 (Cept1)
11. Choline + Adenosine triphosphate => Adenosine diphosphate + Phosphorylcholine; enzyme: Choline kinase alpha (Chka)
12. Cytidine triphosphate + Phosphorylcholine => CDP-Choline + Pyrophosphate; enzyme: Choline-phosphate cytidylyltransferase A (Pcyt1a); EC 2.7.7.15
13. DG(20:1(11Z)/20:4(8Z,11Z,14Z,17Z)/0:0) + CDP-Choline => Cytidine monophosphate + Hydrogen Ion + PC(20:1(11Z)/20:4(8Z,11Z,14Z,17Z)); enzyme: Choline/ethanolaminephosphotransferase 1 (Cept1)